The Consensus Genome-Scale Metabolic Model of Yeast (hongzhonglu/digital_cell_course): Purine metabolism
Organism: Saccharomyces cerevisiae S288C
63 reactions and 41 genes.

reaction | equation | compartment | EC | gene rule | PMID
r_0143: adenosine monophosphate deaminase | AMP + H+ + H2O → ammonium + IMP | cytoplasm | 3.5.4.6 | AMD1 | -
r_0153: adenylosuccinate synthase | GTP + IMP + L-aspartate → adenylo-succinate + GDP + 2 H+ + phosphate | cytoplasm | 6.3.4.4 | ADE12 | -
r_0152: adenylosuccinate lyase | adenylo-succinate ⇌ AMP + fumarate | cytoplasm | 4.3.2.2 | ADE13 | -
r_0565: IMP dehydrogenase | H2O + IMP + NAD → H+ + NADH + xanthosine-5-phosphate | cytoplasm | 1.1.1.205 | IMD2 or IMD3 or IMD4 | 11003640
r_0514: GMP synthase | ATP + H2O + L-glutamine + xanthosine-5-phosphate → AMP + diphosphate + GMP + 2 H+ + L-glutamate | cytoplasm | 6.3.5.2 | GUA1 | -
r_0528: guanylate kinase | ATP + GMP → ADP + GDP | cytoplasm | 2.7.4.8 | GUK1 | -
r_1620: 5'-nucleotidase (XMP) | H2O + xanthosine-5-phosphate → phosphate + xanthosine | cytoplasm | - | - | -
r_0570: inosine monophosphate cyclohydrolase | phosphoribosyl-formamido-carboxamide ⇌ H2O + IMP | cytoplasm | 2.1.2.3, 3.5.4.10 | ADE16 or ADE17 | -
r_0147: adenylate cyclase | ATP → 3',5'-cyclic AMP + diphosphate | cytoplasm | 4.6.1.1 | CYR1 | -
r_0033: 3',5'-cyclic-nucleotide phosphodiesterase | 3',5'-cyclic AMP + H2O → AMP + H+ | cytoplasm | 3.1.4.17, 3.1.4.53 | PDE1 or PDE2 | -
r_0148: adenylate kinase | AMP + ATP → 2 ADP | cytoplasm | 2.7.4.3 | FAP7 or ADK1 | -
r_0223: ATP adenylyltransferase | ADP + GTP + H+ → P1-(5'-adenosyl),P4-(5'-guanosyl) tetraphosphate + phosphate | cytoplasm | 2.7.7.5, 2.7.7.53 | APA1 | -
r_0224: ATP adenylyltransferase | GDP + GTP + H+ → P(1),P(4)-bis(5'-guanosyl) tetraphosphate + phosphate | cytoplasm | 2.7.7.5, 2.7.7.53 | APA1 | -
r_0800: nucleoside diphosphate kinase | ATP + GDP → ADP + GTP | cytoplasm | 2.7.4.6 | YNK1 | -
r_0804: nucleoside triphosphatase | GTP + H2O → GDP + H+ + phosphate | cytoplasm | 3.6.1.5 | FUN12 or DNM1 or YND1 | 10409709
r_0915: phosphoribosylpyrophosphate amidotransferase | H2O + L-glutamine + PRPP → 5-phosphoribosylamine + diphosphate + L-glutamate | cytoplasm | 2.4.2.14 | ADE4 | -
r_0914: phosphoribosylglycinamidine synthetase | 5-phosphoribosylamine + ATP + L-glycine → 5-phospho-ribosyl-glycineamide + ADP + H+ + phosphate | cytoplasm | 6.3.3.1, 6.3.4.13 | ADE57 | -
r_0499: glycinamide ribotide transformylase | 10-formyl-THF + 5-phospho-ribosyl-glycineamide → 5'-phosphoribosyl-N-formylglycineamide + H+ + THF | cytoplasm | 2.1.2.2 | ADE8 | -
r_0079: 5'-phosphoribosylformyl glycinamidine synthetase | 5'-phosphoribosyl-N-formylglycineamide + ATP + H2O + L-glutamine → 5'-phosphoribosyl-N-formylglycineamidine + ADP + H+ + L-glutamate + phosphate | cytoplasm | 6.3.5.3 | ADE6 | -
r_0855: phopshoribosylaminoimidazole synthetase | 5'-phosphoribosyl-N-formylglycineamidine + ATP → 5'-phosphoribosyl-5-aminoimidazole + ADP + H+ + phosphate | cytoplasm | 6.3.3.1, 6.3.4.13 | ADE57 | -
r_0911: phosphoribosylaminoimidazole-carboxylase | 5'-phosphoribosyl-5-aminoimidazole + CO2 → H+ + phosphoribosyl-carboxy-aminoimidazole | cytoplasm | 4.1.1.21 | ADE2 | -
r_0908: phosphoribosyl amino imidazolesuccinocarbozamide synthetase | ATP + L-aspartate + phosphoribosyl-carboxy-aminoimidazole → 5'-phosphoribosyl-4-(N-succinocarboxamide)-5-aminoimidazole + ADP + 2 H+ + phosphate | cytoplasm | 6.3.2.6 | ADE1 | -
r_0151: adenylosuccinate lyase (AICAR) | 5'-phosphoribosyl-4-(N-succinocarboxamide)-5-aminoimidazole → AICAR + fumarate | cytoplasm | 4.3.2.2 | ADE13 | -
r_0912: phosphoribosylaminoimidazolecarboxamide formyltransferase | 10-formyl-THF + AICAR ⇌ phosphoribosyl-formamido-carboxamide + THF | cytoplasm | 2.1.2.3, 3.5.4.10 | ADE16 or ADE17 | -
r_0970: ribonucleoside-triphosphate reductase (ATP) | ATP + H+ + TRX1 → dATP + H2O + TRX1 disulphide | cytoplasm | - | TRX2 | -
r_1723: dATP deamination | dATP + H+ + H2O → ammonium + dITP | cytoplasm | - | - | -
r_0802: nucleoside diphosphate kinase | ATP + dIDP ⇌ ADP + dITP | cytoplasm | 2.7.4.6 | YNK1 | -
r_4266: Inosine triphosphate pyrophosphatase (ITPase) (Inosine triphosphatase) (EC 3.6.1.9) (Hydroxylaminopurine sensitivity protein 1) (Non-canonical purine NTP pyrophosphatase) (Non-standard purine NTP pyrophosphatase) (Nucleoside-triphosphate diphosphatase) (Nucleoside-triphosphate pyrophosphatase) (NTPase) | dATP + H2O → dAMP + diphosphate + H+ | cytoplasm | 3.6.1.9 | HAM1 | -
r_1729: deoxyadenylate kinase | ATP + dAMP ⇌ ADP + dADP | cytoplasm | - | FAP7 | -
r_0796: nucleoside diphosphate kinase | ATP + dADP → ADP + dATP | cytoplasm | 2.7.4.6 | YNK1 | -
r_4335: Endopolyphosphatase (EC 3.6.1.10) (Deoxyadenosine triphosphate phosphohydrolase) (dATP phosphohydrolase) (EC 3.6.1.-) (Exopolyphosphatase) (EC 3.6.1.11) (Phosphate metabolism protein 5) | dATP + H2O → dADP + H+ + phosphate | cytoplasm | 3.6.1.10, 3.6.1.-, 3.6.1.11 | PPN1 | -
r_1725: dADP deamination | dADP + H+ + H2O → ammonium + dIDP | cytoplasm | - | - | -
r_0972: ribonucleoside-triphosphate reductase (GTP) | GTP + H+ + TRX1 → dGTP + H2O + TRX1 disulphide | cytoplasm | - | TRX2 | -
r_1975: nucleoside-triphosphatase (dGTP) | dGTP + H2O → dGDP + H+ + phosphate | cytoplasm | - | - | -
r_0330: deoxyguanylate kinase (dGMP:ATP) | ATP + dGMP ⇌ ADP + dGDP | cytoplasm | 2.7.4.8 | GUK1 | -
r_0798: nucleoside diphosphate kinase | ATP + dGDP → ADP + dGTP | cytoplasm | 2.7.4.6 | YNK1 | -
r_4267: 2'-Deoxyguanosine 5'-triphosphate diphosphohydrolase | dGTP + H2O → dGMP + diphosphate + H+ | cytoplasm | 3.6.1.9 | HAM1 | -
r_1974: nucleoside-diphosphatase (dGDP) | dGDP + H2O → dGMP + H+ + phosphate | cytoplasm | - | - | -
r_0974: ribonucleotide reductase | ADP + H+ + TRX1 → dADP + H2O + TRX1 disulphide | cytoplasm | 1.17.4.1 | RNR1 or RNR4 or RNR3 or RNR2 | -
r_0975: ribonucleotide reductase | ADP + H+ + TRX1 → dADP + H2O + TRX1 disulphide | nucleus | 1.17.4.1 | RNR1 or RNR4 or RNR3 or RNR2 | -
r_0978: ribonucleotide reductase | GDP + H+ + TRX1 → dGDP + H2O + TRX1 disulphide | cytoplasm | 1.17.4.1 | RNR1 or RNR4 or RNR3 or RNR2 | -
r_0979: ribonucleotide reductase | GDP + H+ + TRX1 → dGDP + H2O + TRX1 disulphide | nucleus | 1.17.4.1 | RNR1 or RNR4 or RNR3 or RNR2 | -
r_1613: 5'-nucleotidase (AMP) | AMP + H2O → adenosine + phosphate | cytoplasm | - | - | -
r_0142: adenosine kinase | adenosine + ATP → ADP + AMP + H+ | cytoplasm | 2.7.1.20 | ADO1 | -
r_4749: adenosine phosphorylase | adenosine + phosphate ⇌ adenine + alpha-D-ribose 1-phosphate(2-) | cytoplasm | 2.4.2.1 | PNP1 | -
r_0139: adenine phosphoribosyltransferase | adenine + PRPP → AMP + diphosphate | cytoplasm | 2.4.2.7 | APT2 or APT1 | 9864350
r_1722: ATP deamination | ATP + H+ + H2O → ammonium + ITP | cytoplasm | - | - | -
r_1724: ADP deamination | ADP + H+ + H2O → ammonium + IDP | cytoplasm | - | - | -
r_0801: nucleoside diphosphate kinase | ATP + IDP → ADP + ITP | cytoplasm | 2.7.4.6 | YNK1 | -
r_1850: insosine kinase | ATP + inosine → ADP + H+ + IMP | cytoplasm | - | - | -
r_4157: ADP-ribose 1''-phosphate phosphatase (EC 3.1.3.84) (EC 3.2.2.-) ([Protein ADP-ribosylglutamate] hydrolase) | H2O + ADP-D-ribose 1''-phosphate ⇌ phosphate + ADP-ribose | cytoplasm | 3.1.3.84, 3.2.2.- | POA1 or PDL32 | -
r_4160: ADP-ribose pyrophosphatase (EC 3.6.1.13) (ADP-ribose diphosphatase) (ADP-ribose phosphohydrolase) (Adenosine diphosphoribose pyrophosphatase) (ADPR-PPase) | H2O + ADP-ribose ⇌ AMP + 2 H+ + D-ribofuranose 5-phosphate | cytoplasm | 3.6.1.13 | YSA1 | -
r_4265: nucleoside-triphosphate diphosphohydrolase | H2O + ribonucleoside 5'-triphosphate → diphosphate + H+ + ribonucleoside 5'-phosphate | cytoplasm | 3.6.1.9 | HAM1 | -
r_4268: dTTP diphosphohydrolase | dTTP + H2O → diphosphate + dTMP + H+ | cytoplasm | 3.6.1.9 | HAM1 | -
r_4269: Inosine triphosphate pyrophosphatase (ITPase) (Inosine triphosphatase) (EC 3.6.1.9) (Hydroxylaminopurine sensitivity protein 1) (Non-canonical purine NTP pyrophosphatase) (Non-standard purine NTP pyrophosphatase) (Nucleoside-triphosphate diphosphatase) (Nucleoside-triphosphate pyrophosphatase) (NTPase) | H2O + 2'-deoxyribonucleoside 5'-triphosphate ⇌ diphosphate + H+ + 2'-deoxyribonucleoside 5'-phosphate | cytoplasm | 3.6.1.9 | HAM1 | -
r_4333: Polyphosphate phosphohydrolase | H2O + polyphosphate ⇌ H+ + 2 phosphate | cytoplasm | 3.6.1.10, 3.6.1.-, 3.6.1.11 | PPX1 or PPN1 | -
r_4345: alkaline phosphatase | H2O + guanosine 2'-monophosphate → guanosine + phosphate | cytoplasm | 3.1.3.- | - | -
r_1821: guanosine kinase | ATP + guanosine → ADP + GMP + H+ | cytoplasm | - | - | -
r_4347: Guanosine 3'-phosphate phosphohydrolase | H2O + 3'-GMP → guanosine + phosphate | cytoplasm | 3.1.3.6 | - | -
r_4376: adenosine 3'-phosphate phosphohydrolase | H2O + 3'-AMP → adenosine + phosphate | cytoplasm | 3.1.3.6 | - | -
r_4403: Triphosphate phosphohydrolase | H2O + triphosphate → diphosphate + phosphate | cytoplasm | 3.6.1.25 | PPX1 or PPN1 | -
r_4495: alkaline phosphatase | adenosine 2'-phosphate + H2O → adenosine + phosphate | cytoplasm | 3.1.3.- | - | -
r_4766: guanylate cyclase | GTP → 3',5'-cyclic GMP + diphosphate | cytoplasm | 4.6.1.2 | CYR1 | -